One subsystem of SRR9222289.asm1 (Gibbons-Lab/2021_microbiome_course_data), a genome-scale metabolic model of an organism or community that the file does not name: 7 reactions and 11 genes.
The model file names no subsystems; reactions are grouped by the subsystem or pathway that their identifiers have in BiGG, VMH, KEGG or MetaCyc, so a group may be only a fragment of its pathway.

1. Aminoacetone:oxygen oxidoreductase(deaminating)(flavin-containing), EC 1.4.3.21, 1.4.3.4, 1.4.3.6
   Aminoacetone + H2O + O2 -> Hydrogen peroxide + Methylglyoxal + Ammonium  (cytosol)
   Rhea 28186, 28187; KEGG R02529; MetaNetX MNXR95149

2. Aldose reductase (methylglyoxal), EC 1.1.1.-
   H+ + Methylglyoxal + Nicotinamide adenine dinucleotide phosphate - reduced -> Acetol cytosol + Nicotinamide adenine dinucleotide phosphate  (cytosol)
   Genes: k141_113_26 or k141_137_241 or k141_175_25 or k141_30_33 or k141_40_164 or k141_65_27 or k141_88_9
   Rhea 27986, 27987; KEGG R02528; MetaNetX MNXR95788

3. D-Lactaldehyde:NAD+ 1-oxidoreductase, EC 1.1.1.78, 1.1.1.79
   H+ + Methylglyoxal + Nicotinamide adenine dinucleotide - reduced -> D-Lactaldehyde + Nicotinamide adenine dinucleotide  (cytosol)
   Genes: k141_30_33 or k141_88_9
   Rhea 24528, 24529; KEGG R02527; MetaNetX MNXR101008

4. Lacaldehyde reductase (R-propane-1,2-diol forming), EC 1.1.1.77
   H+ + D-Lactaldehyde + Nicotinamide adenine dinucleotide - reduced <-> (R)-Propane-1,2-diol + Nicotinamide adenine dinucleotide  (cytosol)
   Genes: k141_16_30 or k141_30_33
   Rhea 23872, 23873; KEGG R03080; MetaNetX MNXR95713

5. Lactoylglutathione lyase, EC 4.4.1.5
   Reduced glutathione + Methylglyoxal -> (R)-S-Lactoylglutathione  (cytosol)
   Genes: k141_159_99
   Rhea 19069, 19070; KEGG R02530; MetaNetX MNXR100355

6. Hydroxyacylglutathione hydrolase, EC 3.1.2.6
   H2O + (R)-S-Lactoylglutathione -> Reduced glutathione + H+ + D-Lactate  (cytosol)
   Genes: k141_103_166
   Rhea 25245, 25246; KEGG R01736; MetaNetX MNXR100353

7. Methylglyoxal synthase, EC 4.2.3.3
   Dihydroxyacetone phosphate -> Methylglyoxal + Phosphate  (cytosol)
   Genes: k141_98_28 (can also be spontaneous)
   Rhea 17937, 17938; KEGG R01016; MetaNetX MNXR101551

Genes: k141_113_26, k141_137_241, k141_175_25, k141_30_33, k141_40_164, k141_65_27, k141_88_9, k141_103_166, k141_16_30, k141_159_99, k141_98_28

Subsystem: Methylglyoxal Metabolism